Path2Models BMID000000141835: Glycolysis / Gluconeogenesis
Organism: Gallibacterium anatis (strain UMN179)
47 reactions and 55 genes.
The model assigns no subsystems; reactions are grouped by the KEGG pathway of their KEGG reaction, so a group may be only a fragment of its pathway. Arrows are two-way because the pipeline did not curate directions.

1. D-fructose-1,6-bisphosphate D-glyceraldehyde-3-phosphate-lyase (glycerone-phosphate-forming), EC 4.1.2.13
   D-fructofuranose 1,6-bisphosphate(4-) ⇌ D-glyceraldehyde 3-phosphate + glycerone phosphate  (intracellular)
   Genes: UMN179_01128 or MetaCyc_GHKG_645_MONOMER or MetaCyc_GHKG_1166_MONOMER
   KEGG R01068, R01070

2. D-glyceraldehyde-3-phosphate:NAD+ oxidoreductase (phosphorylating), EC 1.2.1.12, 1.2.1.13, 1.2.1.59
   H(+) + NADH(2-) + 3-phosphonato-D-glyceroyl phosphate(4-) ⇌ D-glyceraldehyde 3-phosphate + NAD(+) + phosphate  (intracellular)
   Genes: UMN179_00765 or MetaCyc_GHKG_786_MONOMER
   KEGG R01061

3. D-glyceraldehyde-3-phosphate aldose-ketose-isomerase, EC 5.3.1.1
   glycerone phosphate ⇌ D-glyceraldehyde 3-phosphate  (intracellular)
   Genes: UMN179_00679 or MetaCyc_GHKG_700_MONOMER
   KEGG R01015

4. D-glyceraldehyde-3-phosphate:NADP+ oxidoreductase (phosphorylating), EC 1.2.1.13, 1.2.1.59
   H(+) + 3-phosphonato-D-glyceroyl phosphate(4-) + NADPH ⇌ NADP(+) + D-glyceraldehyde 3-phosphate + phosphate  (intracellular)
   Genes: UMN179_00765 or MetaCyc_GHKG_786_MONOMER
   KEGG R01063

5. D-glyceraldehyde 3-phosphate:NADP+ oxidoreductase, EC 1.2.1.9
   H2O + NADP(+) + D-glyceraldehyde 3-phosphate ⇌ 2 H(+) + 3-phospho-D-glycerate + NADPH  (intracellular)
   Genes: MetaCyc_GHKG_786_MONOMER
   KEGG R01058

6. 2-Phospho-D-glycerate 2,3-phosphomutase, EC 5.4.2.1, 5.4.2.4
   3-phospho-D-glycerate ⇌ 2-phospho-D-glycerate  (intracellular)
   Genes: UMN179_00091 or UMN179_00998 or MetaCyc_GHKG_392_MONOMER or MetaCyc_GHKG_1028_MONOMER
   KEGG R01518

7. 2-phospho-D-glycerate hydro-lyase (phosphoenolpyruvate-forming), EC 4.2.1.11
   H2O + phosphoenolpyruvate ⇌ 2-phospho-D-glycerate  (intracellular)
   Genes: UMN179_01289 or MetaCyc_GHKG_1330_MONOMER
   KEGG R00658

8. ATP:3-phospho-D-glycerate 1-phosphotransferase, EC 2.7.2.3
   3-phosphonato-D-glyceroyl phosphate(4-) + ADP ⇌ 3-phospho-D-glycerate + ATP  (intracellular)
   Genes: UMN179_01127 or MetaCyc_GHKG_1165_MONOMER
   KEGG R01512

9. Acetaldehyde:NADP+ oxidoreductase, EC 1.2.1.3, 1.2.1.4, 1.2.1.5
   H2O + NADP(+) + acetaldehyde ⇌ 2 H(+) + acetate + NADPH  (intracellular)
   Genes: UMN179_01968
   KEGG R00711

10. Acetaldehyde:NAD+ oxidoreductase, EC 1.17.1.4, 1.2.1.18, 1.2.1.19, 1.2.1.21, 1.2.1.22, 1.2.1.24, 1.2.1.28, 1.2.1.3, 1.2.1.31, 1.2.1.32, 1.2.1.36, 1.2.1.39, 1.2.1.41, 1.2.1.46, 1.2.1.47, 1.2.1.48, 1.2.1.5, 1.2.1.69, 1.2.1.8, 1.5.1.12
   H2O + acetaldehyde + NAD(+) ⇌ 2 H(+) + NADH(2-) + acetate  (intracellular)
   Genes: UMN179_01968
   KEGG R00710

11. Acetate:CoA ligase (AMP-forming), EC 6.2.1.1
   diphosphate(3-) + AMP + acetyl-CoA(4-) ⇌ CoA + acetate + ATP  (intracellular)
   Genes: UMN179_00520 or MetaCyc_GHKG_533_MONOMER or MetaCyc_GHKG_538_MONOMER
   KEGG R00235

12. Acetate:CoA ligase (ADP-forming), EC 6.2.1.13
   CoA + acetate + ATP ⇌ acetyl-CoA(4-) + ADP + phosphate  (intracellular)
   Genes: UMN179_00520 or MetaCyc_GHKG_533_MONOMER or MetaCyc_GHKG_538_MONOMER
   KEGG R00229

13. acetyl-CoA:enzyme N6-(dihydrolipoyl)lysine S-acetyltransferase, EC 2.3.1.12
   dihydrolipoylprotein + acetyl-CoA(4-) ⇌ CoA + [Dihydrolipoyllysine-residue acetyltransferase] S-acetyldihydrolipoyllysine  (intracellular)
   Genes: UMN179_02184 or UMN179_02183 or UMN179_02185
   KEGG R02569

14. R03270, EC 1.2.4.1
   H(+) + [Dihydrolipoyllysine-residue acetyltransferase] S-acetyldihydrolipoyllysine + Thiamine diphosphate ⇌ 2-Hydroxyethyl-ThPP + Enzyme N6-(lipoyl)lysine  (intracellular)
   Genes: UMN179_02183 or UMN179_02184 or UMN179_02185
   KEGG R03270

15. pyruvate:thiamin diphosphate acetaldehydetransferase (decarboxylating), EC 1.2.4.1, 2.2.1.6, 4.1.1.1
   H(+) + H(+) + pyruvate + Thiamine diphosphate ⇌ CO(2) + 2-Hydroxyethyl-ThPP  (intracellular)
   Genes: UMN179_02183 or UMN179_00037 or UMN179_00038 or UMN179_01400 or UMN179_01401 or UMN179_02184 or UMN179_02185 or MetaCyc_GHKG_2238_MONOMER
   KEGG R00014

16. ATP:oxaloacetate carboxy-lyase (transphosphorylating;phosphoenolpyruvate-forming), EC 4.1.1.49
   CO(2) + ADP + phosphoenolpyruvate ⇌ ATP + oxaloacetate  (intracellular)
   Genes: UMN179_00979 or UMN179_02233 or MetaCyc_GHKG_1009_MONOMER or MetaCyc_GHKG_2288_MONOMER
   KEGG R00341

17. GTP:oxaloacetate carboxy-lyase (adding GTP;phosphoenolpyruvate-forming), EC 4.1.1.32
   H(+) + oxaloacetate + GTP ⇌ CO(2) + GDP(2-) + phosphoenolpyruvate  (intracellular)
   Genes: UMN179_00979 or UMN179_02233 or MetaCyc_GHKG_1009_MONOMER or MetaCyc_GHKG_2288_MONOMER
   KEGG R00431

18. pyruvate:ferredoxin 2-oxidoreductase (CoA-acetylating), EC 1.2.7.-, 1.2.7.1
   H(+) + CO(2) + reduced ferredoxin + acetyl-CoA(4-) ⇌ CoA + oxidized ferredoxin + pyruvate  (intracellular)
   Genes: UMN179_01913 or UMN179_02183 or UMN179_02184 or UMN179_02185
   KEGG R01196

19. (S)-Lactate:NAD+ oxidoreductase, EC 1.1.1.27
   H(+) + NADH(2-) + pyruvate ⇌ (S)-lactate + NAD(+)  (intracellular)
   Genes: UMN179_01026 or MetaCyc_GHKG_1056_MONOMER
   KEGG R00703

20. ethanol:NAD+ oxidoreductase, EC 1.1.1.1, 1.1.1.6, 1.1.1.71, 1.1.1.78
   H(+) + NADH(2-) + acetaldehyde ⇌ ethanol + NAD(+)  (intracellular)
   Genes: UMN179_01404
   KEGG R00754

21. Ethanol:NADP+ oxidoreductase, EC 1.1.1.1, 1.1.1.184, 1.1.1.191, 1.1.1.2, 1.1.1.21, 1.1.1.215, 1.1.1.263, 1.1.1.265, 1.1.1.283, 1.1.1.71, 1.1.1.72, 1.1.1.79, 1.1.1.91
   H(+) + NADPH + acetaldehyde ⇌ ethanol + NADP(+)  (intracellular)
   Genes: UMN179_01404
   KEGG R00746

22. ethanol:cytochrome c oxidoreductase, EC 1.1.2.8
   2 H(+) + 2 ferrocytochrome c + acetaldehyde ⇌ 2 ferricytochrome c + ethanol  (intracellular)
   Genes: UMN179_01404
   KEGG R05198

23. ethanol:cytochrome c oxidoreductase, EC 1.1.2.7
   2 H(+) + 2 a reduced cytochrome cL + acetaldehyde ⇌ ethanol + 2 Cytochrome cL  (intracellular)
   Genes: UMN179_01404
   KEGG R09127

24. enzyme N6-(dihydrolipoyl)lysine:NAD+ oxidoreductase, EC 1.8.1.4
   H(+) + NADH(2-) + Enzyme N6-(lipoyl)lysine ⇌ dihydrolipoylprotein + NAD(+)  (intracellular)
   Genes: UMN179_02185 or UMN179_00395 or UMN179_00396 or UMN179_02183 or UMN179_02184
   KEGG R07618

25. ATP:pyruvate 2-O-phosphotransferase, EC 2.7.1.40
   pyruvate + ATP ⇌ H(+) + ADP + phosphoenolpyruvate  (intracellular)
   Genes: UMN179_00028 or UMN179_01717 or MetaCyc_GHKG_27_MONOMER
   KEGG R00200

26. ITP:oxaloacetate carboxy-lyase (adding ITP; phosphoenolpyruvate-forming), EC 4.1.1.32, 4.1.1.49
   H(+) + CO(2) + phosphoenolpyruvate + IDP ⇌ ITP(3-) + oxaloacetate  (intracellular)
   Genes: UMN179_00979 or UMN179_02233
   KEGG R00726

27. ATP:D-fructose-6-phosphate 1-phosphotransferase, EC 2.7.1.11
   H(+) + D-fructofuranose 1,6-bisphosphate(4-) + ADP ⇌ ATP + beta-D-fructofuranose 6-phosphate(2-)  (intracellular)
   Genes: UMN179_02076 or UMN179_01376 or UMN179_02272 or MetaCyc_GHKG_2130_MONOMER
   KEGG R00756, R04779

28. D-Fructose-1,6-bisphosphate 1-phosphohydrolase, EC 3.1.3.11
   H2O + D-fructofuranose 1,6-bisphosphate(4-) ⇌ beta-D-fructofuranose 6-phosphate(2-) + phosphate  (intracellular)
   Genes: UMN179_01376 or UMN179_02272 or UMN179_02076 or MetaCyc_GHKG_1426_MONOMER or MetaCyc_GHKG_2327_MONOMER
   KEGG R00762, R04780

29. alpha-D-Glucose 6-phosphate ketol-isomerase, EC 5.3.1.9
   beta-D-fructofuranose 6-phosphate(2-) ⇌ alpha-D-glucose 6-phosphate(2-)  (intracellular)
   Genes: UMN179_00695 or MetaCyc_GHKG_716_MONOMER
   KEGG R02740

30. Protein-N(pai)-phosphohistidine:sugar N(pai)-phosphotransferase, EC 2.7.1.69
   2 H(+) + alpha-D-glucose 6-phosphate(2-) + Protein histidine ⇌ D-glucopyranose + Protein N(pi)-phospho-L-histidine  (intracellular)
   Genes: UMN179_01985
   KEGG R02738

31. Protein-N(pai)-phosphohistidine:sugar N(pai)-phosphotransferase, EC 2.7.1.69
   2 H(+) + arbutin 6-phosphate + Protein histidine ⇌ hydroquinone O-beta-D-glucopyranoside + Protein N(pi)-phospho-L-histidine  (intracellular)
   Genes: UMN179_01985
   KEGG R05132

32. Protein-N(pai)-phosphohistidine:sugar N(pai)-phosphotransferase, EC 2.7.1.69
   2 H(+) + salicin-6-phosphate + Protein histidine ⇌ salicin + Protein N(pi)-phospho-L-histidine  (intracellular)
   Genes: UMN179_01985
   KEGG R04394

33. alpha-D-Glucose 6-phosphate ketol-isomerase, EC 5.1.3.15, 5.3.1.9
   alpha-D-glucose 6-phosphate(2-) ⇌ beta-D-glucose 6-phosphate(2-)  (intracellular)
   Genes: UMN179_00695 or UMN179_02229
   KEGG R02739

34. D-glucose-6-phosphate aldose-ketose-isomerase, EC 5.3.1.9
   beta-D-fructofuranose 6-phosphate(2-) ⇌ beta-D-glucose 6-phosphate(2-)  (intracellular)
   Genes: UMN179_00695 or MetaCyc_GHKG_716_MONOMER
   KEGG R00771, R03321

35. ATP:beta-D-glucose 6-phosphotransferase, EC 2.7.1.1, 2.7.1.2
   H(+) + beta-D-glucose 6-phosphate(2-) + ADP ⇌ beta-D-glucose + ATP  (intracellular)
   Genes: UMN179_00932 or MetaCyc_GHKG_1741_MONOMER
   KEGG R01600

36. D-glucose 1-epimerase, EC 5.1.3.3
   beta-D-glucose ⇌ alpha-D-glucose  (intracellular)
   Genes: UMN179_01895
   KEGG R01602

37. ATP:alpha-D-glucose 6-phosphotransferase, EC 2.7.1.1, 2.7.1.2
   H(+) + alpha-D-glucose 6-phosphate(2-) + ADP ⇌ ATP + alpha-D-glucose  (intracellular)
   Genes: UMN179_00932
   KEGG R01786

38. alpha-D-glucose-1-phosphate phosphohydrolase, EC 3.1.3.10
   H2O + alpha-D-glucose 1-phosphate(2-) ⇌ phosphate + alpha-D-glucose  (intracellular)
   Genes: UMN179_02114
   KEGG R00947

39. alpha-D-Glucose 6-phosphate phosphohydrolase, EC 3.1.3.9
   H2O + alpha-D-glucose 6-phosphate(2-) ⇌ phosphate + alpha-D-glucose  (intracellular)
   Genes: UMN179_00932
   KEGG R01788

40. Polyphosphate:D-glucose 6-phosphotransferase, EC 2.7.1.63
   an oligophosphate + alpha-D-glucose ⇌ an oligophosphate + alpha-D-glucose 6-phosphate(2-)  (intracellular)
   Genes: UMN179_00932
   KEGG R02189

41. Polyphosphate:D-glucose 6-phosphotransferase, EC 2.7.1.63
   beta-D-glucose + an oligophosphate ⇌ an oligophosphate + beta-D-glucose 6-phosphate(2-)  (intracellular)
   Genes: UMN179_00932
   KEGG R02187

42. ADP:D-glucose 6-phosphotransferase, EC 2.7.1.147
   H(+) + AMP + beta-D-glucose 6-phosphate(2-) ⇌ beta-D-glucose + ADP  (intracellular)
   Genes: UMN179_00932
   KEGG R09086

43. ADP:D-glucose 6-phosphotransferase, EC 2.7.1.147
   H(+) + AMP + alpha-D-glucose 6-phosphate(2-) ⇌ ADP + alpha-D-glucose  (intracellular)
   Genes: UMN179_00932
   KEGG R09085

44. D-Glucose-1-phosphate:D-glucose-1-phosphate 6-phosphotransferase, EC 2.7.1.41
   alpha-D-glucose 1,6-bisphosphate(4-) + alpha-D-glucose ⇌ 2 alpha-D-glucose 1-phosphate(2-)  (intracellular)
   Genes: UMN179_02114
   KEGG R00960

45. alpha-D-Glucose 1-phosphate 1,6-phosphomutase, EC 5.4.2.10, 5.4.2.2, 5.4.2.5, 5.4.2.6, 5.4.2.8
   alpha-D-glucose 6-phosphate(2-) ⇌ alpha-D-glucose 1-phosphate(2-)  (intracellular)
   Genes: MetaCyc_GHKG_1623_MONOMER
   KEGG R00959

46. ADP:D-fructose-6-phosphate 1-phosphotransferase, EC 2.7.1.146
   H(+) + AMP + D-fructofuranose 1,6-bisphosphate(4-) ⇌ ADP + beta-D-fructofuranose 6-phosphate(2-)  (intracellular)
   Genes: UMN179_01376 or UMN179_02076 or UMN179_02272
   KEGG R05805, R09084

47. 3-phospho-D-glycerate 1,2-phosphomutase, EC 5.4.2.1, 5.4.2.4
   H(+) + 2,3-bisphosphonato-D-glycerate(5-) ⇌ 3-phosphonato-D-glyceroyl phosphate(4-)  (intracellular)
   Genes: MetaCyc_GHKG_1028_MONOMER
   KEGG R01662

Genes: UMN179_01128, MetaCyc_GHKG_645_MONOMER, MetaCyc_GHKG_1166_MONOMER, UMN179_01968, UMN179_01404, UMN179_02183, UMN179_00037, UMN179_00038, UMN179_01400, UMN179_01401, UMN179_02184, UMN179_02185, MetaCyc_GHKG_2238_MONOMER, UMN179_01026, MetaCyc_GHKG_1056_MONOMER, UMN179_00028, UMN179_01717, MetaCyc_GHKG_27_MONOMER, UMN179_01289, MetaCyc_GHKG_1330_MONOMER, UMN179_00091, UMN179_00998, MetaCyc_GHKG_392_MONOMER, MetaCyc_GHKG_1028_MONOMER, UMN179_00765, MetaCyc_GHKG_786_MONOMER, UMN179_00679, MetaCyc_GHKG_700_MONOMER, UMN179_02076, UMN179_01376, UMN179_02272, MetaCyc_GHKG_2130_MONOMER, MetaCyc_GHKG_1426_MONOMER, MetaCyc_GHKG_2327_MONOMER, UMN179_01985, UMN179_00695, MetaCyc_GHKG_716_MONOMER, UMN179_00932, MetaCyc_GHKG_1741_MONOMER, UMN179_02229, UMN179_01895, UMN179_02114, UMN179_00395, UMN179_00396, UMN179_01127, MetaCyc_GHKG_1165_MONOMER, UMN179_00979, UMN179_02233, MetaCyc_GHKG_1009_MONOMER, MetaCyc_GHKG_2288_MONOMER, UMN179_00520, MetaCyc_GHKG_533_MONOMER, MetaCyc_GHKG_538_MONOMER, UMN179_01913, MetaCyc_GHKG_1623_MONOMER